One subsystem of Path2Models BMID000000141751, a genome-scale metabolic model of Propionibacterium acnes (strain SK137): 2 reactions and 1 gene.
The model assigns no subsystems; reactions are grouped by the KEGG pathway of their KEGG reaction, so a group may be only a fragment of its pathway. Arrows are two-way because the pipeline did not curate directions.

reaction | equation | compartment | EC | gene rule | PMID
trans-2-Methyl-5-isopropylhexa-2,5-dienoyl-CoA hydro-lyase | 3-Hydroxy-2,6-dimethyl-5-methylene-heptanoyl-CoA ⇌ trans-2-Methyl-5-isopropylhexa-2,5-dienoyl-CoA + H2O | intracellular | 4.2.1.17 | HMPREF0675_4955 | -
cis-2-Methyl-5-isopropylhexa-2,5-dienoyl-CoA hydro-lyase | 3-Hydroxy-2,6-dimethyl-5-methylene-heptanoyl-CoA ⇌ cis-2-Methyl-5-isopropylhexa-2,5-dienoyl-CoA + H2O | intracellular | 4.2.1.17 | HMPREF0675_4955 | -

Subsystem: Limonene and pinene degradation